thiazole component of thiamine diphosphate biosynthesis I in an organism or community that the file does not name
Subsystem of C_symbiosum (DriesClose/Validation-PaRMMoSaHN), a genome-scale metabolic model of an organism or community that the file does not name. It holds 4 reactions and 4 genes.

1. 1-Deoxy-D-xylulose-5-phosphate pyruvate-lyase (carboxylating) (rxn03909_c0), EC 2.2.1.7, 4.1.3.37
   H+ + Pyruvate + Glyceraldehyde3-phosphate -> CO2 + 1-deoxy-D-xylulose5-phosphate  (cytosol)
   Genes: NOEMGP_07470

2. 2-iminoacetate synthase (rxn90017_c0), EC 4.1.99.19
   NADPH + S-Adenosyl-L-methionine + L-Tyrosine -> H+ + NADP + L-Methionine + 5'-Deoxyadenosine + p-Cresol + Iminoglycine  (cytosol)
   Genes: NOEMGP_12470

3. RXN-9787 (rxn25837_c0), EC 2.8.1.7
   L-Cysteine + a [ThiI sulfur-carrier protein]-L-cysteine -> L-Alanine + a ThiI persulfide  (cytosol)
   Genes: NOEMGP_18350 or NOEMGP_21755

4. RXN-9788 (rxn25838_c0), EC 2.8.1.7
   2 Reducedferredoxin + a ThiI persulfide + Adenylated-ThiS-Proteins -> AMP + 2 Oxidizedferredoxin + a [ThiI sulfur-carrier protein]-L-cysteine + C-terminal Gly-NH-CH(2)-C(O)SH residue  (cytosol)
   Genes: NOEMGP_18350 or NOEMGP_21755